Vitamins and Cofactor Biosynthesis in Clostridioides difficile CD196
Subsystem of Clostridium difficile CD196 (cgj-tang/MAMBO_MCMC_run), a genome-scale metabolic model of Clostridioides difficile CD196. It holds 8 reactions and 7 genes.
The model file names no subsystems; reactions are grouped by the subsystem or pathway that their identifiers have in BiGG, VMH, KEGG or MetaCyc, so a group may be only a fragment of its pathway.

reaction | equation | compartment | EC | gene rule | PMID
adenosylcobinamide-phosphate synthase | adenosyl-cobyric acid + 1-Aminopropan-2-ol + ATP => Adenosyl cobinamide + ADP + H+ + phosphate | cytosol | 6.3.1.10 | 645462.11.peg.3414 | -
adenosylcobinamide-phosphate synthase | adenosyl-cobyric acid + D-1-Aminopropan-2-ol O-phosphate + ATP => Adenosyl cobinamide phosphate + ADP + H+ + phosphate | cytosol | 6.3.1.10 | 645462.11.peg.3414 | -
precorrin-4 C11-methyltransferase | S-Adenosyl-L-methionine + cobalt-precorrin 4 => S-Adenosyl-L-homocysteine + cobalt-precorrin 5 + H+ | cytosol | 2.1.1.133 | 645462.11.peg.3407 | -
precorrin-5 C1-methyltransferase | S-Adenosyl-L-methionine + cobalt-precorrin 5 + H2O => acetaldehyde + S-Adenosyl-L-homocysteine + cobalt-precorrin 6 + H+ | cytosol | 2.1.1.- | 645462.11.peg.3406 | -
precorrin-6Y C5,15-methyltransferase (decarboxylating) | 2 S-Adenosyl-L-methionine + cobalt-dihydro-precorrin 6 => 2 S-Adenosyl-L-homocysteine + CO2 + cobalt-precorrin 8 + H+ | cytosol | 2.1.1.132 | 645462.11.peg.3408 | -
precorrin-8X methylmutase | cobalt-precorrin 8 <=> Cobyrinate | cytosol | 5.4.1.2 | 645462.11.peg.3411 | -
Cob(II)yrinate a,c-diamide synthase (glutamine-hydrolysing) | 2 ATP + Cobyrinate + 2 L-glutamine + H2O => 2 ADP + Cob(II)yrinate a,c diamide + 2 L-glutamate(1-) + H+ + Diphosphate | cytosol | 6.3.1.- | 645462.11.peg.3415 | -
cob(II)yrinic acid a,c-diamide reductase | 2 Cob(II)yrinate a,c diamide + NADH => 2 Cob(I)yrinate a,c diamide + H+ + NAD+ | cytosol | 1.16.8.1 | 645462.11.peg.3368 | -